39778.224 (emmamglass/PATHGENN): Phenylalanine metabolism
Organism: Veillonella dispar
7 reactions and 17 genes.
The model file names no subsystems; reactions are grouped by the subsystem or pathway that their identifiers have in BiGG, VMH, KEGG or MetaCyc, so a group may be only a fragment of its pathway.
The model names genes by KEGG entries, such as rta:Rta_34460. These are probably homologs, not this organism's own genes.

1. N-Benzoylglycine amidohydrolase (rxn01037_c), EC 3.5.1.32
   Hippurate + H2O ⇌ Glycine + Benzoate  (cytosol)
   Genes: rta:Rta_34460 or rme:Rmet_0021 or sfw:WN53_21830 or ebt:EBL_c29610 or pphr:APZ00_02125 or esj:SJ05684_c01720 or eah:FA04_00970 or ngg:RG540_CH38170

2. Caffeoyl-CoA O-methyltransferase (rxn33688_c), EC 2.1.1.104
   Caffeoyl-CoA + S-Adenosyl-L-methionine ⇌ Feruloyl-CoA + S-Adenosyl-homocysteine + H+  (cytosol)
   Genes: bce:BC4378

3. 2-phenylacetamide amidohydrolase (rxn32389_c), EC 3.5.1.4
   2-Phenylacetamide + H2O + H+ ⇌ PACT + NH3  (cytosol)
   Genes: lagg:B0E33_10030

4. Phenylacetate-Coa Ligase (rxn30045_c), EC 6.2.1.30
   ATP + CoA + PACT → PPi + AMP + 2 H+ + Phenylacetyl-CoA  (cytosol)
   Genes: dba:Dbac_1405

5. R09840 (rxn16681_c), EC 3.1.2.-
   Phenylacetyl-CoA + H2O → 2-phenylacetate + CoA + H+  (cytosol)
   Genes: fro:AALO17_26310

6. Phenylalanine Transaminase (rxn38254_c), EC 2.6.1.1, 2.6.1.5, 2.6.1.57
   L-Glutamate + Phenylpyruvate ⇌ 2-Oxoglutarate + L-Phenylalanine  (cytosol)
   Genes: vdn:NCTC11831_00056 or vdn:NCTC11831_00128 or vdn:NCTC11831_00788 or mdv:C5Q96_00430

7. D-Phenylalanine:2-oxoglutarate aminotransferase (rxn01156_c), EC 2.6.1.21
   D-Phenylalanine + 2-Oxoglutarate ⇌ Phenylpyruvate + D-Glutamate  (cytosol)
   Genes: vdn:NCTC11831_00408

Genes: rta:Rta_34460, rme:Rmet_0021, sfw:WN53_21830, ebt:EBL_c29610, pphr:APZ00_02125, esj:SJ05684_c01720, eah:FA04_00970, ngg:RG540_CH38170, bce:BC4378, vdn:NCTC11831_00056, vdn:NCTC11831_00128, vdn:NCTC11831_00788, mdv:C5Q96_00430, fro:AALO17_26310, vdn:NCTC11831_00408, lagg:B0E33_10030, dba:Dbac_1405